One subsystem of GCF_020709335.1 (pascalaldo/bigg_models_data), a genome-scale metabolic model of an organism or community that the file does not name: 6 reactions and 22 genes.
The model file names no subsystems; reactions are grouped by the subsystem or pathway that their identifiers have in BiGG, VMH, KEGG or MetaCyc, so a group may be only a fragment of its pathway.

- Cellobiose [extracellular space] + 2 H+ [cytosol] + Phosphoenolpyruvate [cytosol] → Cellobiose 6 phosphate C12H21O14P [cytosol] + Pyruvate [cytosol]. CELLBpts_2, encoded by CLOINNGCF_020709335_00390 or CLOINNGCF_020709335_10210 or (CLOINNGCF_020709335_00390 and CLOINNGCF_020709335_03065 and CLOINNGCF_020709335_12555) or (CLOINNGCF_020709335_00735 and CLOINNGCF_020709335_00775 and CLOINNGCF_020709335_20325) or (CLOINNGCF_020709335_06795 and CLOINNGCF_020709335_06800 and CLOINNGCF_020709335_20325).
- Diacetylchitobiose [extracellular space] + Phosphoenolpyruvate [cytosol] → Diacetylchitobiose-6-phosphate [cytosol] + Pyruvate [cytosol]. DACHpts, encoded by CLOINNGCF_020709335_09255 and CLOINNGCF_020709335_09260 and CLOINNGCF_020709335_09265.
- L-fuculose [extracellular space] + Phosphoenolpyruvate [cytosol] → L-Fuculose 1-phosphate [cytosol] + Pyruvate [cytosol]. FUCpts, no gene assigned.
- Alpha D-glucose [extracellular space] + Phosphoenolpyruvate [cytosol] → Alpha-D-glucose 6 phosphate [cytosol] + Pyruvate [cytosol]. GLCADpts, encoded by CLOINNGCF_020709335_01035 or CLOINNGCF_020709335_08190 or CLOINNGCF_020709335_08205 or CLOINNGCF_020709335_09870 or (CLOINNGCF_020709335_08205 and CLOINNGCF_020709335_09880).
- Phosphoenolpyruvate [cytosol] + D-Sorbitol [extracellular space] → Pyruvate [cytosol] + D-Sorbitol 6-phosphate [cytosol]. D-sorbitol transport via PEP:Pyr PTS, encoded by CLOINNGCF_020709335_09525 or CLOINNGCF_020709335_09555 or (CLOINNGCF_020709335_04510 and CLOINNGCF_020709335_15520).
- Phosphoenolpyruvate [cytosol] + Tagatose [extracellular space] → Pyruvate [cytosol] + D-Tagatose 6-phosphate [cytosol]. TGTpts, encoded by CLOINNGCF_020709335_06000.

Subsystem: PEP-dependent transporter